Lactobacillus salivarius strain KLW001 (Tjmoutinho/Lactobacillus): Fructose and mannose metabolism
Organism: Ligilactobacillus salivarius
10 reactions and 16 genes.
The model file names no subsystems; reactions are grouped by the subsystem or pathway that their identifiers have in BiGG, VMH, KEGG or MetaCyc, so a group may be only a fragment of its pathway.

- NAD + Sorbitol 6-phosphate <=> NADH + H+ + D-fructose-6-phosphate in the cytosol. D-sorbitol-6-phosphate:NAD 2-oxidoreductase (EC 1.1.1.140), encoded by 1624__SBML_DOTJSBML_DOT__peg_._566 or 1624__SBML_DOTJSBML_DOT__peg_._566.
- ATP + L-Fucose <=> ADP + H+ + L-Fucose 1-phosphate in the cytosol. ATP:6-deoxy-L-galactose 1-phosphotransferase (EC 2.7.1.52), encoded by 1624__SBML_DOTJSBML_DOT__peg_._449.
- ATP + D-Fructose <=> ADP + H+ + D-fructose-1-phosphate in the cytosol. ATP:D-fructose 1-phosphotransferase (EC 2.7.1.3), encoded by 1624__SBML_DOTJSBML_DOT__peg_._1449 or 1624__SBML_DOTJSBML_DOT__peg_._415.
- ATP + D-fructose-1-phosphate <=> ADP + H+ + D-fructose-1,6-bisphosphate in the cytosol. ATP:D-fructose-1-phosphate 6-phosphotransferase (EC 2.7.1.56), encoded by 1624__SBML_DOTJSBML_DOT__peg_._449 or 1624__SBML_DOTJSBML_DOT__peg_._1850.
- D-fructose-1-phosphate <=> Glycerone-phosphate + D-Glyceraldehyde in the cytosol. D-Fructose 1-phosphate D-glyceraldehyde-3-phosphate-lyase (EC 4.1.2.13), encoded by 1624__SBML_DOTJSBML_DOT__peg_._1037.
- L-Rhamnulose 1-phosphate <=> Glycerone-phosphate + L-Lactaldehyde in the cytosol. L-Rhamnulose-1-phosphate lactaldehyde-lyase (EC 4.1.2.19), encoded by (1624__SBML_DOTJSBML_DOT__peg_._2350 or 1624__SBML_DOTJSBML_DOT__peg_._338 or 1624__SBML_DOTJSBML_DOT__peg_._339) or (1624__SBML_DOTJSBML_DOT__peg_._1324 or 1624__SBML_DOTJSBML_DOT__peg_._1576).
- ATP + D-Glyceraldehyde <=> ADP + H+ + Glyceraldehyde3-phosphate in the cytosol. ATP:D-glyceraldehyde 3-phosphotransferase (EC 2.7.1.28), encoded by 1624__SBML_DOTJSBML_DOT__peg_._1555.
- L-Rhamnose <=> L-Rhamnulose in the cytosol. L-Rhamnose ketol-isomerase (EC 5.3.1.14), encoded by 1624__SBML_DOTJSBML_DOT__peg_._2351 or 1624__SBML_DOTJSBML_DOT__peg_._2351.
- ATP + L-Rhamnulose <=> ADP + H+ + L-Rhamnulose 1-phosphate in the cytosol. ATP:L-rhamnulose 1-phosphotransferase (EC 2.7.1.5), encoded by 1624__SBML_DOTJSBML_DOT__peg_._161 or 1624__SBML_DOTJSBML_DOT__peg_._2353.
- D-mannose-6-phosphate <=> D-Mannose1-phosphate in the cytosol. D-Mannose 6-phosphate 1,6-phosphomutase (EC 5.4.2.8), encoded by 1624__SBML_DOTJSBML_DOT__peg_._36.

Genes: 1624__SBML_DOTJSBML_DOT__peg_._1555, 1624__SBML_DOTJSBML_DOT__peg_._449, 1624__SBML_DOTJSBML_DOT__peg_._1850, 1624__SBML_DOTJSBML_DOT__peg_._161, 1624__SBML_DOTJSBML_DOT__peg_._2353, 1624__SBML_DOTJSBML_DOT__peg_._566, 1624__SBML_DOTJSBML_DOT__peg_._1449, 1624__SBML_DOTJSBML_DOT__peg_._415, 1624__SBML_DOTJSBML_DOT__peg_._1037, 1624__SBML_DOTJSBML_DOT__peg_._2351, 1624__SBML_DOTJSBML_DOT__peg_._2350, 1624__SBML_DOTJSBML_DOT__peg_._338, 1624__SBML_DOTJSBML_DOT__peg_._339, 1624__SBML_DOTJSBML_DOT__peg_._1324, 1624__SBML_DOTJSBML_DOT__peg_._1576, 1624__SBML_DOTJSBML_DOT__peg_._36